Biosynthesis of unsaturated fatty acids in an organism or community that the file does not name
Subsystem of Bacteroides_SEED_model (alejandrocs98/masters-thesis), a genome-scale metabolic model of an organism or community that the file does not name. It holds 10 reactions and 1 gene.
The model file names no subsystems; reactions are grouped by the subsystem or pathway that their identifiers have in BiGG, VMH, KEGG or MetaCyc, so a group may be only a fragment of its pathway.

1. rxn11713, EC 3.1.2.2
   H2O + alpha-Linolenoyl-CoA <=> CoA + 2 H+ + Linolenate  (cytosol_0)
   Genes: BcWH2_02958

2. rxn11714, EC 3.1.2.2
   H2O + (5Z,8Z,11Z,14Z,17Z)-Icosapentaenoyl-CoA <=> CoA + 2 H+ + Eicosapentaenoic acid  (cytosol_0)
   Genes: BcWH2_02958

3. Linoleoyl-CoA hydrolase, EC 3.1.2.-, 3.1.2.2
   H2O + Linoleoyl-CoA <=> CoA + 2 H+ + Linoleate  (cytosol_0)
   Genes: BcWH2_02958

4. Oleoyl-CoA hydrolase, EC 3.1.2.-, 3.1.2.2
   H2O + Oleoyl-CoA <=> CoA + 2 H+ + Oleate  (cytosol_0)
   Genes: BcWH2_02958

5. rxn11718, EC 3.1.2.2
   H2O + Arachidonyl-CoA <=> CoA + 2 H+ + Arachidonate  (cytosol_0)
   Genes: BcWH2_02958

6. Icosanoyl-CoA hydrolase, EC 3.1.2.2
   H2O + Icosanoyl-CoA <=> CoA + 2 H+ + Arachidic acid  (cytosol_0)
   Genes: BcWH2_02958

7. rxn11715, EC 3.1.2.2
   H2O + (4Z,7Z,10Z,13Z,16Z,19Z)-Docosahexaenoyl-CoA <=> CoA + 2 H+ + Docosahexaenoic acid  (cytosol_0)
   Genes: BcWH2_02958

8. Stearoyl CoA hydrolase, EC 3.1.2.2
   H2O + strcoa <=> CoA + H+ + ocdca  (cytosol_0)
   Genes: BcWH2_02958

9. rxn11717, EC 3.1.2.2
   H2O + 8,11,14-Icosatrienoyl-CoA <=> CoA + 2 H+ + 8,11,14-Icosatrienoate  (cytosol_0)
   Genes: BcWH2_02958

10. rxn11716, EC 3.1.2.2
   H2O + gamma-Linolenoyl-CoA <=> CoA + 2 H+ + Gamolenic acid  (cytosol_0)
   Genes: BcWH2_02958